One subsystem of SRR9220198.asm1 (Gibbons-Lab/2021_microbiome_course_data), a genome-scale metabolic model of an organism or community that the file does not name: 12 reactions and 13 genes.
The model file names no subsystems; reactions are grouped by the subsystem or pathway that their identifiers have in BiGG, VMH, KEGG or MetaCyc, so a group may be only a fragment of its pathway.

reaction | equation | compartment | EC | gene rule | PMID
Adenylate kinase (Inorganic triphosphate) | AMP + Inorganic triphosphate <=> ADP + Diphosphate | cytosol | 2.7.4.3 | k141_23_97 | -
Adenylate kinase (Inorganic triphosphate) | AMP + Inorganic triphosphate <=> ADP + Diphosphate | cytosol | - | k141_23_97 | -
NCAIR synthetase and NCAIR mutase | 5-amino-1-(5-phospho-D-ribosyl)imidazole + ATP + Bicarbonate => 5-amino-1-(5-phospho-D-ribosyl)imidazole-4-carboxylate + ADP + H+ + Phosphate | cytosol | - | k141_2_51 and k141_2_52 | -
Aspartate carbamoyltransferase | L-Aspartate + Carbamoyl phosphate => N-Carbamoyl-L-aspartate + H+ + Phosphate | cytosol | - | k141_2_331 | -
ATP pyridoxal 5'-phosphotransferase | ATP + Pyridoxamine => ADP + Pyridoxamine 5'-phosphate + H+ | cytosol | - | k141_21_184 | -
CTP synthase  NH3 | ATP + Ammonium + UTP => ADP + CTP + 2 H+ + Phosphate | cytosol | 6.3.4.2 | k141_2_274 | -
Dihydoorotic acid dehydrogenase NAD | (S)-Dihydroorotate + Nicotinamide adenine dinucleotide => H+ + Nicotinamide adenine dinucleotide - reduced + Orotate | cytosol | - | k141_2_336 | -
Deoxyribokinase | ATP + Deoxyribose => 2-Deoxy-D-ribose 5-phosphate + ADP + H+ | cytosol | - | k141_0_31 | -
Glutamyl-tRNA synthetase | ATP + L-Glutamate + TRNA (Glu) => AMP + L-Glutamyl-tRNA(Glu) + Diphosphate | cytosol | - | k141_23_268 | -
5-Methylcytosine aminohydrolase | 5-Methylcytosine + H2O + H+ => Ammonium + Thymine | cytosol | 3.5.4.1 | k141_20_11 or k141_2_119 | -
NAD kinase dTTP | DTTP + Nicotinamide adenine dinucleotide <=> DTDP + Nicotinamide adenine dinucleotide phosphate + H+ | cytosol | - | k141_2_499 | -
ITP cytidine 5'-phosphotransferase | Cytidine + ITP => CMP + IDP + H+ | cytosol | - | k141_2_435 | -

Subsystem: Nucleotide Metabolism